One subsystem of 490.6 (emmamglass/Bacterial_Pathogens_GENRE_Database), a genome-scale metabolic model of Neisseria sicca: 12 reactions and 14 genes.
The model file names no subsystems; reactions are grouped by the subsystem or pathway that their identifiers have in BiGG, VMH, KEGG or MetaCyc, so a group may be only a fragment of its pathway.
Gene identifiers with a prefix, such as rub:GBA63_11955, appear to be sequence matches in KEGG and can belong to other species.

1. Acetolactate Synthase, EC 2.2.1.6
   2 Pyruvate + H+ → ALCTT + CO2  (cytosol)
   Genes: rub:GBA63_11955 or nsi:A6J88_01100 or nsi:A6J88_01095

2. 2,3-Dihydroxy-3-Methylbutanoate:Nadp+ Oxidoreductase (Isomerizing), EC 1.1.1.86
   NADPH + H+ + ALCTT ⇌ 2,3-Dihydroxy-isovalerate + NADP  (cytosol)
   Genes: nsi:A6J88_01110

3. 2,3-Dihydroxy-3-methylbutanoate hydro-lyase, EC 4.2.1.9
   2,3-Dihydroxy-isovalerate → H2O + 3-Methyl-2-oxobutanoate  (cytosol)
   Genes: nsi:A6J88_08395

4. 3-CH3-2-OXOBUTANOATE-OH-CH3-XFER-RXN, EC 2.1.2.11
   3-Methyl-2-oxobutanoate + H2O + 5-10-Methylenetetrahydrofolate ⇌ 2-Dehydropantoate + Tetrahydrofolate  (cytosol)
   Genes: nsi:A6J88_10940

5. CoA:apo-[acyl-carrier-protein] pantetheinephosphotransferase, EC 2.7.8.-, 2.7.8.7
   apo-ACP + CoA ⇌ Adenosine 3-5-bisphosphate + ACP  (cytosol)
   Genes: nci:NCTC10296_00707 or nsi:A6J88_00275

6. ATP:pantothenate 4'-phosphotransferase, EC 2.7.1.33
   PAN + ATP ⇌ 4-phosphopantothenate + ADP + H+  (cytosol)
   Genes: nsi:A6J88_05045

7. (R)-4'-Phosphopantothenate:L-Cysteine Ligase, EC 6.3.2.5
   4-phosphopantothenate + CTP + L-Cysteine → PPi + CMP + 2 H+ + (R)-4'-Phosphopantothenoyl-L-cysteine  (cytosol)
   Genes: nsi:A6J88_05815

8. ATP:pantothenate 4'-phosphotransferase, EC 2.7.1.33
   N-Pantothenoylcysteine + ATP ⇌ (R)-4'-Phosphopantothenoyl-L-cysteine + ADP + H+  (cytosol)
   Genes: nsi:A6J88_05045

9. N-[(R)-4'-Phosphopantothenoyl]-L-cysteine carboxy-lyase, EC 4.1.1.36
   (R)-4'-Phosphopantothenoyl-L-cysteine + H+ → CO2 + Phosphopantetheine  (cytosol)
   Genes: nsi:A6J88_05815

10. ATP:pantothenate 4'-phosphotransferase, EC 2.7.1.33, 2.7.1.34
   Pantetheine + ATP ⇌ Phosphopantetheine + ADP + H+  (cytosol)
   Genes: nsi:A6J88_05045

11. Pantetheine-Phosphate Adenylyltransferase, EC 2.7.7.3
   ATP + Phosphopantetheine → PPi + Dephospho-CoA  (cytosol)
   Genes: nsi:A6J88_04245

12. Dephospho-Coa Kinase, EC 2.7.1.24
   Dephospho-CoA + ATP → CoA + ADP + H+  (cytosol)
   Genes: asu:Asuc_0609 or nsi:A6J88_05735 or amo:Anamo_1411

Genes: asu:Asuc_0609, nsi:A6J88_05735, amo:Anamo_1411, nsi:A6J88_10940, rub:GBA63_11955, nsi:A6J88_01100, nsi:A6J88_01095, nci:NCTC10296_00707, nsi:A6J88_00275, nsi:A6J88_05045, nsi:A6J88_01110, nsi:A6J88_05815, nsi:A6J88_04245, nsi:A6J88_08395

Subsystem: Pantothenate and CoA biosynthesis